28111.0 (lanl/friendlyNets): Citrate cycle (TCA cycle)
Organism: Bacteroides eggerthii
9 reactions and 13 genes.
The model file names no subsystems; reactions are grouped by the subsystem or pathway that their identifiers have in BiGG, VMH, KEGG or MetaCyc, so a group may be only a fragment of its pathway.

1. Pyruvate:carbon-dioxide ligase (ADP-forming) (rxn00250_c0), EC 6.4.1.1
   H2CO3 + ATP + Pyruvate => ADP + Phosphate + Oxaloacetate + H+  (cytosol)
   Genes: QRQ47434.1

2. (S)-malate:NAD+ oxidoreductase (rxn00248_c0), EC 1.1.1.299, 1.1.1.37
   L-Malate + NAD <=> NADH + Oxaloacetate + H+  (cytosol)
   Genes: QRQ49648.1 or QRQ48913.1

3. acetyl-CoA:oxaloacetate C-acetyltransferase (thioester-hydrolysing) (rxn00256_c0), EC 2.3.3.1, 2.3.3.16, 2.3.3.3
   H2O + Acetyl-CoA + Oxaloacetate => CoA + H+ + Citrate  (cytosol)
   Genes: QRQ49834.1

4. citrate hydro-lyase (cis-aconitate-forming) (rxn00974_c0), EC 4.2.1.3, 4.2.1.4
   Citrate <=> H2O + cis-Aconitate  (cytosol)
   Genes: QRQ49832.1

5. isocitrate hydro-lyase (cis-aconitate-forming) (rxn01388_c0), EC 4.2.1.3
   Isocitrate <=> cis-Aconitate + H2O  (cytosol)
   Genes: QRQ49832.1

6. (S)-malate hydro-lyase (fumarate-forming) (rxn00799_c0), EC 4.2.1.2
   L-Malate <=> H2O + Fumarate  (cytosol)
   Genes: QRQ48739.1

7. Isocitrate:NADP+ oxidoreductase (decarboxylating) (rxn01387_c0), EC 1.1.1.42
   Isocitrate + NADP <=> NADPH + H+ + Oxalosuccinate  (cytosol)
   Genes: QRQ49833.1

8. oxalosuccinate carboxy-lyase (2-oxoglutarate-forming) (rxn00199_c0), EC 1.1.1.42, 4.1.1.-
   Oxalosuccinate + H+ => 2-Oxoglutarate + CO2  (cytosol)
   Genes: QRQ49833.1

9. 2-oxoglutarate:ferredoxin oxidoreductase (decarboxylating) (rxn14048_c0), EC 1.2.7.3
   CoA + 2-Oxoglutarate + 2 Oxidizedferredoxin => CO2 + H+ + Succinyl-CoA + 2 Reducedferredoxin  (cytosol)
   Genes: QRQ48091.1 or QRQ49390.1 or QRQ48094.1 or QRQ49391.1 or QRQ48092.1 or QRQ48095.1 or QRQ49391.1

Genes: QRQ49833.1, QRQ47434.1, QRQ49648.1, QRQ48913.1, QRQ48739.1, QRQ49832.1, QRQ49834.1, QRQ48091.1, QRQ49390.1, QRQ48094.1, QRQ49391.1, QRQ48092.1, QRQ48095.1